One subsystem of AGORA2 Lachnobacterium bovis NK4B19, a genome-scale metabolic model of Lachnobacterium bovis NK4B19, version 2.01: 41 reactions and 22 genes.
Reactions are grouped by the subsystem they have in other AGORA2 strains.

1. Adenylate Kinase, EC 2.7.4.3
   AMP + ATP <=> 2 ADP  (cytoplasm)
   Genes: G620_RS0106145

2. ADPribose Diphosphatase, EC 3.6.1.13
   ADPribose + H2O => AMP + 2 H+ + alpha-D-Ribose 5-phosphate  (cytoplasm)
   Genes: G620_RS0110955

3. Adenylosuccinate Synthase, EC 6.3.4.4
   L-aspartate + GTP + IMP => N6-(1,2-Dicarboxyethyl)-AMP + GDP + 2 H+ + phosphate  (cytoplasm)
   Genes: G620_RS0103000

4. 3, 5-Bisphosphate Nucleotidase, EC 3.1.3.7, 3.1.3.97
   H2O + adenosine 3,5-bismonophosphate(4-) => AMP + phosphate  (cytoplasm)

5. ATPcytidine 5-Phosphotransferase, EC 2.7.1.213, 2.7.1.48
   ATP + Cytidine => ADP + CMP + H+  (cytoplasm)
   Genes: G620_RS0103470 or G620_RS0104225

6. cytidine kinase (GTP), EC 2.7.1.213, 2.7.1.48
   Cytidine + GTP => CMP + GDP + H+  (cytoplasm)
   Genes: G620_RS0103470 or G620_RS0104225

7. Cytidylate Kinase (CMP), EC 2.7.4.14, 2.7.4.25
   ATP + CMP <=> ADP + CDP  (cytoplasm)
   Genes: G620_RS0103720 or G620_RS0101815 or G620_RS0109305 or G620_RS0100945

8. Nucleoside-Diphosphate Kinase (ATP:CDP), EC 2.7.4.6
   ATP + CDP <=> ADP + CTP  (cytoplasm)
   Genes: G620_RS0100725

9. ribonucleoside-triphosphate reductase (CTP), EC 1.17.4.2
   CTP + Reduced thioredoxin => dCTP + H2O + Oxidized thioredoxin  (cytoplasm)
   Genes: G620_RS0110050

10. Nucleoside-Diphosphate Kinase (ATP:dCDP), EC 2.7.4.6
   ATP + dCDP <=> ADP + dCTP  (cytoplasm)
   Genes: G620_RS0100725

11. Cytidylate Kinase (dCMP), EC 2.7.4.13, 2.7.4.14, 2.7.4.25
   ATP + dCMP <=> ADP + dCDP  (cytoplasm)
   Genes: G620_RS0109305 or G620_RS0100945 or G620_RS0101815 or G620_RS0103720

12. Deoxyguanylate Kinase (dGMP:ATP), EC 2.7.4.12, 2.7.4.13, 2.7.4.8
   ATP + dGMP <=> ADP + dGDP  (cytoplasm)
   Genes: G620_RS0104910 or G620_RS0101990

13. Nucleoside-Diphosphate Kinase (ATP:dGDP), EC 2.7.4.6
   ATP + dGDP <=> ADP + dGTP  (cytoplasm)
   Genes: G620_RS0100725

14. Nucleoside triphosphate tripolyhydrolase, EC 3.1.5.1
   dGTP + H2O => Deoxyguanosine + triphosphate(5-)  (cytoplasm)
   Genes: G620_RS0104245

15. adenylate kinase (Inorganic triphosphate), EC 2.7.4.3
   AMP + triphosphate(5-) <=> ADP + Diphosphate  (cytoplasm)
   Genes: G620_RS0106145

16. Deoxyuridine Kinase (ATP:Deoxyuridine), EC 2.7.1.145, 2.7.1.21
   ATP + Deoxyuridine => ADP + dUMP + H+  (cytoplasm)
   Genes: G620_RS0106855

17. Thymidylate Synthase, EC 2.1.1.45
   dUMP + 5,10-Methylenetetrahydrofolate => 7,8-Dihydrofolate + dTMP  (cytoplasm)
   Genes: G620_RS0110070

18. DTMP Kinase, EC 2.7.4.12, 2.7.4.13, 2.7.4.9
   ATP + dTMP => ADP + dTDP  (cytoplasm)

19. Nucleoside-Diphosphate Kinase (ATP:dTDP), EC 2.7.4.6
   ATP + dTDP <=> ADP + dTTP  (cytoplasm)
   Genes: G620_RS0100725

20. Deoxyuridine Phosphorylase, EC 2.4.2.1, 2.4.2.2, 2.4.2.3, 2.4.2.4
   Deoxyuridine + phosphate <=> 2-Deoxy-D-ribose 1-phosphate + uracil  (cytoplasm)
   Genes: G620_RS0106910 or G620_RS0101080

21. IMP Dehydrogenase, EC 1.1.1.205
   H2O + IMP + NAD+ => H+ + NADH + Xanthosine 5-phosphate  (cytoplasm)
   Genes: G620_RS0105545

22. GMP Synthase, EC 6.3.5.2
   ATP + L-glutamine + H2O + Xanthosine 5-phosphate => AMP + L-glutamate + GMP + 2 H+ + Diphosphate  (cytoplasm)
   Genes: G620_RS0107655

23. Guanylate Kinase (GMP:ATP), EC 2.7.4.8
   ATP + GMP <=> ADP + GDP  (cytoplasm)
   Genes: G620_RS0104910 or G620_RS0101990

24. guanylate kinase (GMPdATP), EC 2.7.4.8
   dATP + GMP <=> dADP + GDP  (cytoplasm)
   Genes: G620_RS0104910 or G620_RS0101990

25. Nucleoside-Diphosphate Kinase (ATP:dADP), EC 2.7.4.6
   ATP + dADP <=> ADP + dATP  (cytoplasm)
   Genes: G620_RS0100725

26. ATP:AMP Phosphotransferase Ec:2.7.4.11
   ATP + dAMP(2-) <=> ADP + dADP  (cytoplasm)
   Genes: G620_RS0106145

27. Nucleoside-Diphosphate Kinase (ATP:GDP), EC 2.7.4.6
   ATP + GDP <=> ADP + GTP  (cytoplasm)
   Genes: G620_RS0100725

28. Nucleoside-Diphosphate Kinase (ATP:UDP), EC 2.7.4.6
   ATP + UDP <=> ADP + UTP  (cytoplasm)
   Genes: G620_RS0100725

29. CTP Synthase (NH3), EC 6.3.4.2
   ATP + Ammonium + UTP => ADP + CTP + 2 H+ + phosphate  (cytoplasm)
   Genes: G620_RS0109190

30. UTPcytidine 5-phosphotransferase, EC 2.7.1.48
   Cytidine + UTP => CMP + H+ + UDP  (cytoplasm)
   Genes: G620_RS0103470 or G620_RS0104225

31. ribonucleoside-triphosphate reductase (UTP), EC 1.17.4.2
   Reduced thioredoxin + UTP => dUTP + H2O + Oxidized thioredoxin  (cytoplasm)
   Genes: G620_RS0110050

32. Nucleoside-Diphosphate Kinase (ATP:dUDP), EC 2.7.4.6
   ATP + dUDP <=> ADP + dUTP  (cytoplasm)
   Genes: G620_RS0100725

33. Purine-Nucleoside Phosphorylase (Adenosine), EC 2.4.2.1
   Adenosine + phosphate <=> Adenine + alpha-D-Ribose 1-phosphate  (cytoplasm)
   Genes: G620_RS0106910

34. adenine deaminase, EC 3.5.4.2
   Adenine + H2O + H+ => Hypoxanthine + Ammonium  (cytoplasm)
   Genes: G620_RS12495

35. Purine-Nucleoside Phosphorylase (Xanthosine), EC 2.4.2.-, 2.4.2.1
   phosphate + xanthosine <=> alpha-D-Ribose 1-phosphate + Xanthine  (cytoplasm)
   Genes: G620_RS0106910

36. ribonucleoside-triphosphate reductase (ATP), EC 1.17.4.2
   ATP + Reduced thioredoxin => dATP + H2O + Oxidized thioredoxin  (cytoplasm)
   Genes: G620_RS0110050

37. ribonucleoside-triphosphate reductase (GTP), EC 1.17.4.2
   GTP + Reduced thioredoxin => dGTP + H2O + Oxidized thioredoxin  (cytoplasm)
   Genes: G620_RS0110050

38. Thymidine Kinase (ATP:Thymidine), EC 2.7.1.145, 2.7.1.21
   ATP + Thymidine => ADP + dTMP + H+  (cytoplasm)
   Genes: G620_RS0106855

39. UMP Kinase, EC 2.7.4.14, 2.7.4.22, 2.7.4.4
   ATP + UMP <=> ADP + UDP  (cytoplasm)

40. ITPcytidine 5-phosphotransferase, EC 2.7.4.14
   Cytidine + ITP(3-) => CMP + H+ + IDP(3-)  (cytoplasm)
   Genes: G620_RS0103720 or G620_RS0109305 or G620_RS0101815 or G620_RS0100945

41. Nucleoside-Diphosphate Kinase (ATP:IDP), EC 2.7.4.6
   ATP + IDP(3-) <=> ADP + ITP(3-)  (cytoplasm)
   Genes: G620_RS0100725

Genes: G620_RS12495, G620_RS0106145, G620_RS0110955, G620_RS0103000, G620_RS0109190, G620_RS0103470, G620_RS0104225, G620_RS0103720, G620_RS0109305, G620_RS0101815, G620_RS0100945, G620_RS0104910, G620_RS0101990, G620_RS0106855, G620_RS0106910, G620_RS0101080, G620_RS0107655, G620_RS0105545, G620_RS0100725, G620_RS0104245, G620_RS0110050, G620_RS0110070

Subsystem: Nucleotide interconversion